One subsystem of Mus musculus (SchroederLabWSU/ecMMU1868-TPS), a genome-scale metabolic model of Mus musculus: 119 reactions and 43 genes.

reaction | equation | compartment | EC | gene rule | PMID
Beta-Carotene dioxygenase | Beta-Carotene + Oxygen + 177400 prot_Q9JJS6 -> 2 Retinal | cytoplasm | 1.13.11.63, 1.14.99.36 | Bco1 | -
HMR 6672 (reversible) | 0.912804 prot_standard + Retinal -> 13-Cis-Retinal | cytoplasm | - | - | -
HMR 6672 | 0.912804 prot_standard + 13-Cis-Retinal -> Retinal | cytoplasm | - | - | -
Retinal dehydrogenase | H2O + NAD+ + 0.912804 prot_standard + Retinal -> 2 H+ + NADH + All-Trans-Retinoate | cytoplasm | 1.2.1.36 | - | -
4-oxo-retinoic acid formation (oxidation) | Oxygen + 0.912804 prot_standard + 2 All-Trans-Retinoate -> 2 4-Oxo-13-Cis-Retinoate | cytoplasm | - | - | -
13-cis-4-oxo-retinoic acid isomerase | 4-Oxo-13-Cis-Retinoate + 0.912804 prot_standard -> 13-Cis-Oxo-Retinoic Acid | cytoplasm | - | - | -
13-cis-4-oxo-retinoic acid isomerase (reversible) | 13-Cis-Oxo-Retinoic Acid + 0.912804 prot_standard -> 4-Oxo-13-Cis-Retinoate | cytoplasm | - | - | -
Retinoic acid hydroxylation (P450) | H+ + NADPH + Oxygen + 0.912804 prot_standard + All-Trans-Retinoate -> H2O + 4 Hydroxy Retinoic Acid + NADP+ | cytoplasm | 1.14.14.1 | - | -
13-cis-retinoic acid isomerase | 0.00263306 prot_D3YX76 + All-Trans-Retinoate -> 13-Cis-Retinoate | cytoplasm | - | Gstm2 | -
13-cis-4-oxo-retinoic acid formation (oxidation) | 2 13-Cis-Retinoate + Oxygen + 0.912804 prot_standard -> 2 13-Cis-Oxo-Retinoic Acid | cytoplasm | - | - | -
13-cis-retinoic acid isomerase (reversible) | 13-Cis-Retinoate + 0.00263306 prot_D3YX76 -> All-Trans-Retinoate | cytoplasm | - | Gstm2 | -
RE2658 | 0.912804 prot_standard + All-Trans-Retinoate -> 9-Cis-Retinoate | cytoplasm | - | - | -
RE2658 (reversible) | 9-Cis-Retinoate + 0.912804 prot_standard -> All-Trans-Retinoate | cytoplasm | - | - | -
Glucuronosyltransferase | 13-Cis-Retinoate + 0.0116487 prot_Q63886 + Uridine-5'-Diphosphate-Glucuronate -> 13-Cis-Retinoyl Glucuronide + Uridine Diphosphate | cytoplasm | - | Ugt1a1 | -
Retinal dehydrogenase (NADPH) | H2O + NADP+ + 0.912804 prot_standard + Retinal -> 2 H+ + NADPH + All-Trans-Retinoate | cytoplasm | - | - | -
Retinal isomerase (11-cis) | 0.912804 prot_standard + Retinal -> 11-Cis-Retinal | cytoplasm | 5.2.1.3 | - | -
Retinal isomerase (11-cis) (reversible) | 0.912804 prot_standard + 11-Cis-Retinal -> Retinal | cytoplasm | 5.2.1.3 | - | -
Retinal isomerase (9-cis) | 0.912804 prot_standard + Retinal -> All-Trans-Retinal | cytoplasm | - | - | -
Retinal isomerase (9-cis) (reversible) | 0.912804 prot_standard + All-Trans-Retinal -> Retinal | cytoplasm | - | - | -
Retinol dehydrogenase (all-trans) (reversible) | H+ + NADH + 0.0469019 prot_D3YWG0 + Retinal -> NAD+ + Retinol | cytoplasm | 1.1.1.1, 1.1.1.105 | Rdh5 | -
Lecithin retinol acyltransferase | 0.0001 Phosphatidylcholine + 0.17753 prot_B2RUR5 + Retinol -> 0.0001 Lysophosphatidylcholine pool, average acyl composition + 0.0001 Fatty Acid Retinol | cytoplasm | - | Lrat | -
Retinyl ester hydrolase | H2O + 0.912804 prot_standard + 0.0001 Fatty Acid Retinol -> 0.0001 Total fatty acid + H+ + Retinol | cytoplasm | - | - | -
Retinol dehydrogenase (all-trans) | NAD+ + 0.0263883 prot_D3YWG0 + Retinol -> H+ + NADH + Retinal | cytoplasm | 1.1.1.1, 1.1.1.105 | Rdh5 | -
Retinol dehydrogenase (all-trans) (reversible) | H+ + NADH + 495.278 prot_O88451 + Retinal -> NAD+ + Retinol | cytoplasm | 1.1.1.1, 1.1.1.105 | Rdh7 | -
Retinol dehydrogenase (all-trans) | NAD+ + 495.278 prot_O88451 + Retinol -> H+ + NADH + Retinal | cytoplasm | 1.1.1.1, 1.1.1.105 | Rdh7 | -
Retinol dehydrogenase (all-trans) (reversible) | H+ + NADH + 1.69059 prot_G5E8H9 + Retinal -> NAD+ + Retinol | cytoplasm | 1.1.1.1, 1.1.1.105 | Rdh19 | -
Retinol dehydrogenase (all-trans) | NAD+ + 0.666862 prot_G5E8H9 + Retinol -> H+ + NADH + Retinal | cytoplasm | 1.1.1.1, 1.1.1.105 | Rdh19 | -
Retinol dehydrogenase (all-trans) (reversible) | H+ + NADH + 2.77172 prot_Q76LB8 + Retinal -> NAD+ + Retinol | cytoplasm | 1.1.1.1, 1.1.1.105 | Rdh9 | -
Retinol dehydrogenase (all-trans) | NAD+ + 0.420186 prot_Q76LB8 + Retinol -> H+ + NADH + Retinal | cytoplasm | 1.1.1.1, 1.1.1.105 | Rdh9 | -
Retinol dehydrogenase (all-trans) (reversible) | H+ + NADH + 1.2686 prot_D6RFQ4 + Retinal -> NAD+ + Retinol | cytoplasm | 1.1.1.1, 1.1.1.105 | Rdh16 | -
Retinol dehydrogenase (all-trans) | NAD+ + 0.130857 prot_D6RFQ4 + Retinol -> H+ + NADH + Retinal | cytoplasm | 1.1.1.1, 1.1.1.105 | Rdh16 | -
Retinol dehydrogenase (all-trans) (reversible) | H+ + NADH + 2.19482 prot_Q5FW69 + Retinal -> NAD+ + Retinol | cytoplasm | 1.1.1.1, 1.1.1.105 | Rdh16f2 | -
Retinol dehydrogenase (all-trans) | NAD+ + 1.31421 prot_Q5FW69 + Retinol -> H+ + NADH + Retinal | cytoplasm | 1.1.1.1, 1.1.1.105 | Rdh16f2 | -
Retinol dehydrogenase (all-trans) (reversible) | H+ + NADH + 0.523787 prot_Q8CGV4 + Retinal -> NAD+ + Retinol | cytoplasm | 1.1.1.1, 1.1.1.105 | Rdh1 | -
Retinol dehydrogenase (all-trans) | NAD+ + 0.336928 prot_Q8CGV4 + Retinol -> H+ + NADH + Retinal | cytoplasm | 1.1.1.1, 1.1.1.105 | Rdh1 | -
Retinol dehydrogenase (all-trans,NADPH) | NADP+ + 35.2546 prot_Q8VCH7 + Retinol -> H+ + NADPH + Retinal | cytoplasm | 1.1.1.-, 1.1.1.300 | Rdh10 | -
Retinol dehydrogenase (all-trans,NADPH) | NADP+ + 33.763 prot_Q8CEE7 + Retinol -> H+ + NADPH + Retinal | cytoplasm | 1.1.1.-, 1.1.1.300 | Rdh13 | -
Retinol dehydrogenase (all-trans,NADPH) | NADP+ + 31.3778 prot_A0A0R4J1M3 + Retinol -> H+ + NADPH + Retinal | cytoplasm | 1.1.1.-, 1.1.1.300 | Rdh12 | -
Retinol dehydrogenase (all-trans,NADPH) | NADP+ + 30.7778 prot_Q9R1R8 + Retinol -> H+ + NADPH + Retinal | cytoplasm | 1.1.1.-, 1.1.1.300 | Rdh11 | -
Retinol dehydrogenase (all-trans,NADPH) | NADP+ + 474.903 prot_Q7TQA3 + Retinol -> H+ + NADPH + Retinal | cytoplasm | 1.1.1.-, 1.1.1.300 | Sdr16c5 | -
Retinol dehydrogenase (all-trans,NADPH) | NADP+ + 0.616953 prot_Q3UQM5 + Retinol -> H+ + NADPH + Retinal | cytoplasm | 1.1.1.-, 1.1.1.300 | Rdh14 | -
Retinol dehydrogenase (all-trans,NADPH) | NADP+ + 6.32321 prot_Q9R092 + Retinol -> H+ + NADPH + Retinal | cytoplasm | 1.1.1.-, 1.1.1.300 | Rdh8 | -
Retinol isomerase (11-cis) | 0.912804 prot_standard + Retinol -> 11-Cis-Retinol | cytoplasm | 5.2.1.7 | - | -
Retinol dehydrogenase (11-cis,NADH) | NAD+ + 0.0263883 prot_D3YWG0 + 11-Cis-Retinol -> H+ + NADH + 11-Cis-Retinal | cytoplasm | 1.1.1.315 | Rdh5 | -
Retinol dehydrogenase (11-cis,NADH) (reversible) | H+ + NADH + 0.0469019 prot_D3YWG0 + 11-Cis-Retinal -> NAD+ + 11-Cis-Retinol | cytoplasm | 1.1.1.315 | Rdh5 | -
Retinol dehydrogenase (11-cis,NADPH) | NADP+ + 33.763 prot_Q8CEE7 + 11-Cis-Retinol -> H+ + NADPH + 11-Cis-Retinal | cytoplasm | 1.1.1.- | Rdh13 | -
Retinol dehydrogenase (11-cis,NADPH) | NADP+ + 31.3778 prot_A0A0R4J1M3 + 11-Cis-Retinol -> H+ + NADPH + 11-Cis-Retinal | cytoplasm | 1.1.1.- | Rdh12 | -
Retinol dehydrogenase (11-cis,NADPH) | NADP+ + 30.7778 prot_Q9R1R8 + 11-Cis-Retinol -> H+ + NADPH + 11-Cis-Retinal | cytoplasm | 1.1.1.- | Rdh11 | -
Retinol dehydrogenase (11-cis,NADPH) | NADP+ + 0.616953 prot_Q3UQM5 + 11-Cis-Retinol -> H+ + NADPH + 11-Cis-Retinal | cytoplasm | 1.1.1.- | Rdh14 | -
Retinol dehydrogenase (11-cis,NADPH) | NADP+ + 474.903 prot_Q7TQA3 + 11-Cis-Retinol -> H+ + NADPH + 11-Cis-Retinal | cytoplasm | 1.1.1.- | Sdr16c5 | -
Retinol isomerase (11-cis) (reversible) | 0.912804 prot_standard + 11-Cis-Retinol -> Retinol | cytoplasm | 5.2.1.7 | - | -
Retinol isomerase (9-cis) | 0.912804 prot_standard + Retinol -> 9-Cis-Retinol | cytoplasm | - | - | -
Retinol dehydrogenase (9-cis,NADH) | NAD+ + 0.0263883 prot_D3YWG0 + 9-Cis-Retinol -> H+ + NADH + All-Trans-Retinal | cytoplasm | 1.1.1.315 | Rdh5 | -
Retinol dehydrogenase (9-cis,NADH) (reversible) | H+ + NADH + 0.0469019 prot_D3YWG0 + All-Trans-Retinal -> NAD+ + 9-Cis-Retinol | cytoplasm | 1.1.1.315 | Rdh5 | -
Retinol dehydrogenase (9-cis,NADPH) | NADP+ + 474.903 prot_Q7TQA3 + 9-Cis-Retinol -> H+ + NADPH + All-Trans-Retinal | cytoplasm | 1.1.1.- | Sdr16c5 | -
Retinol dehydrogenase (9-cis,NADPH) | NADP+ + 33.763 prot_Q8CEE7 + 9-Cis-Retinol -> H+ + NADPH + All-Trans-Retinal | cytoplasm | 1.1.1.- | Rdh13 | -
Retinol dehydrogenase (9-cis,NADPH) | NADP+ + 31.3778 prot_A0A0R4J1M3 + 9-Cis-Retinol -> H+ + NADPH + All-Trans-Retinal | cytoplasm | 1.1.1.- | Rdh12 | -
Retinol dehydrogenase (9-cis,NADPH) | NADP+ + 30.7778 prot_Q9R1R8 + 9-Cis-Retinol -> H+ + NADPH + All-Trans-Retinal | cytoplasm | 1.1.1.- | Rdh11 | -
Retinol dehydrogenase (9-cis,NADPH) | NADP+ + 0.616953 prot_Q3UQM5 + 9-Cis-Retinol -> H+ + NADPH + All-Trans-Retinal | cytoplasm | 1.1.1.- | Rdh14 | -
Retinol dehydrogenase (9-cis,NADPH) | NADP+ + 6.32321 prot_Q9R092 + 9-Cis-Retinol -> H+ + NADPH + All-Trans-Retinal | cytoplasm | 1.1.1.- | Rdh8 | -
Retinol isomerase (9-cis) (reversible) | 0.912804 prot_standard + 9-Cis-Retinol -> Retinol | cytoplasm | - | - | -
Retinol isomerase (13-cis) | 0.912804 prot_standard + Retinol -> 13-Cis-Retinol | cytoplasm | - | - | -
Retinol dehydrogenase (13-cis,NADH) | NAD+ + 0.0263883 prot_D3YWG0 + 13-Cis-Retinol -> H+ + NADH + 13-Cis-Retinal | cytoplasm | - | Rdh5 | -
Retinal dehydrogenase | H2O + NAD+ + 0.912804 prot_standard + 13-Cis-Retinal -> 13-Cis-Retinoate + 2 H+ + NADH | cytoplasm | - | - | -
Retinal dehydrogenase (NADPH) | H2O + NADP+ + 0.912804 prot_standard + 13-Cis-Retinal -> 13-Cis-Retinoate + 2 H+ + NADPH | cytoplasm | - | - | -
Retinol dehydrogenase (13-cis,NADH) (reversible) | H+ + NADH + 0.0469019 prot_D3YWG0 + 13-Cis-Retinal -> NAD+ + 13-Cis-Retinol | cytoplasm | - | Rdh5 | -
Retinol isomerase (13-cis) (reversible) | 0.912804 prot_standard + 13-Cis-Retinol -> Retinol | cytoplasm | - | - | -
NADP-Retinol Dehydrogenase | NADP+ [endoplasmic_reticulum] + 30.7778 prot_Q9R1R8 [cytoplasm] + Retinol [endoplasmic_reticulum] -> H+ [endoplasmic_reticulum] + NADPH [endoplasmic_reticulum] + Retinal [endoplasmic_reticulum] | several | - | Rdh11 | -
Retinal:NAD+ Oxidoreductase | H2O [endoplasmic_reticulum] + NAD+ [endoplasmic_reticulum] + 4.03319 prot_Q62148 [cytoplasm] + Retinal [endoplasmic_reticulum] -> 2 H+ [endoplasmic_reticulum] + NADH [endoplasmic_reticulum] + All-Trans-Retinoate [endoplasmic_reticulum] | several | - | Aldh1a2 | -
RE2658 | 0.912804 prot_standard [cytoplasm] + All-Trans-Retinoate [endoplasmic_reticulum] -> 9-Cis-Retinoate [endoplasmic_reticulum] | several | - | - | -
Retinal Dehydrogenase (reversible) | 9-Cis-Retinoate [endoplasmic_reticulum] + 2 H+ [endoplasmic_reticulum] + NADH [endoplasmic_reticulum] + 0.912804 prot_standard [cytoplasm] -> H2O [endoplasmic_reticulum] + NAD+ [endoplasmic_reticulum] + All-Trans-Retinal [endoplasmic_reticulum] | several | - | - | -
Retinal Dehydrogenase | H2O [endoplasmic_reticulum] + NAD+ [endoplasmic_reticulum] + 0.912804 prot_standard [cytoplasm] + All-Trans-Retinal [endoplasmic_reticulum] -> 9-Cis-Retinoate [endoplasmic_reticulum] + 2 H+ [endoplasmic_reticulum] + NADH [endoplasmic_reticulum] | several | - | - | -
RE2658 (reversible) | 9-Cis-Retinoate [endoplasmic_reticulum] + 0.912804 prot_standard [cytoplasm] -> All-Trans-Retinoate [endoplasmic_reticulum] | several | - | - | -
RE2659 | 0.912804 prot_standard [cytoplasm] + All-Trans-Retinoate [endoplasmic_reticulum] -> 13-Cis-Retinoate [endoplasmic_reticulum] | several | - | - | -
Retinal Dehydrogenase (reversible) | 13-Cis-Retinoate [endoplasmic_reticulum] + 2 H+ [endoplasmic_reticulum] + NADH [endoplasmic_reticulum] + 0.912804 prot_standard [cytoplasm] -> H2O [endoplasmic_reticulum] + NAD+ [endoplasmic_reticulum] + 13-Cis-Retinal [endoplasmic_reticulum] | several | - | - | -
Retinal Dehydrogenase | H2O [endoplasmic_reticulum] + NAD+ [endoplasmic_reticulum] + 0.912804 prot_standard [cytoplasm] + 13-Cis-Retinal [endoplasmic_reticulum] -> 13-Cis-Retinoate [endoplasmic_reticulum] + 2 H+ [endoplasmic_reticulum] + NADH [endoplasmic_reticulum] | several | - | - | -
RE2659 (reversible) | 13-Cis-Retinoate [endoplasmic_reticulum] + 0.912804 prot_standard [cytoplasm] -> All-Trans-Retinoate [endoplasmic_reticulum] | several | - | - | -
Retinal Dehydrogenase (reversible) | 2 H+ [endoplasmic_reticulum] + NADH [endoplasmic_reticulum] + 0.912804 prot_standard [cytoplasm] + All-Trans-Retinoate [endoplasmic_reticulum] -> H2O [endoplasmic_reticulum] + NAD+ [endoplasmic_reticulum] + 13-Cis-Retinal [endoplasmic_reticulum] | several | - | - | -
RE2655 (reversible) | 0.912804 prot_standard [cytoplasm] + 13-Cis-Retinal [endoplasmic_reticulum] -> Retinal [endoplasmic_reticulum] | several | - | - | -
Retinal:NAD+ Oxidoreductase | H2O [endoplasmic_reticulum] + NAD+ [endoplasmic_reticulum] + 3.87949 prot_P24549 [cytoplasm] + Retinal [endoplasmic_reticulum] -> 2 H+ [endoplasmic_reticulum] + NADH [endoplasmic_reticulum] + All-Trans-Retinoate [endoplasmic_reticulum] | several | - | Aldh1a1 | -
UDP-glucuronosyltransferase 1-10 precursor, microsomal | 0.0117232 prot_Q6XL46 [cytoplasm] + All-Trans-Retinoate [endoplasmic_reticulum] + Uridine-5'-Diphosphate-Glucuronate [endoplasmic_reticulum] -> Retinoyl Glucuronide [endoplasmic_reticulum] + Uridine Diphosphate [endoplasmic_reticulum] | several | 2.4.1.17 | Ugt1a9 | -
UDP-glucuronosyltransferase 1-10 precursor, microsomal | 0.00440014 prot_D3Z7G0 [cytoplasm] + All-Trans-Retinoate [endoplasmic_reticulum] + Uridine-5'-Diphosphate-Glucuronate [endoplasmic_reticulum] -> Retinoyl Glucuronide [endoplasmic_reticulum] + Uridine Diphosphate [endoplasmic_reticulum] | several | 2.4.1.17 | Ugt1a10 | -
RE2651 | 0.912804 prot_standard [cytoplasm] + Retinal [endoplasmic_reticulum] -> All-Trans-Retinal [endoplasmic_reticulum] | several | - | - | -
RE2651 (reversible) | 0.912804 prot_standard [cytoplasm] + All-Trans-Retinal [endoplasmic_reticulum] -> Retinal [endoplasmic_reticulum] | several | - | - | -
RE2655 | 0.912804 prot_standard [cytoplasm] + Retinal [endoplasmic_reticulum] -> 13-Cis-Retinal [endoplasmic_reticulum] | several | - | - | -
Retinal Dehydrogenase | H2O [endoplasmic_reticulum] + NAD+ [endoplasmic_reticulum] + 0.912804 prot_standard [cytoplasm] + 13-Cis-Retinal [endoplasmic_reticulum] -> 2 H+ [endoplasmic_reticulum] + NADH [endoplasmic_reticulum] + All-Trans-Retinoate [endoplasmic_reticulum] | several | - | - | -
UDP-glucuronosyltransferase 1-10 precursor, microsomal (13-cis) | 13-Cis-Retinoate [endoplasmic_reticulum] + 0.0117232 prot_Q6XL46 [cytoplasm] + Uridine-5'-Diphosphate-Glucuronate [endoplasmic_reticulum] -> 13-Cis-Retinoyl Glucuronide [endoplasmic_reticulum] + Uridine Diphosphate [endoplasmic_reticulum] | several | - | Ugt1a9 | -
UDP-glucuronosyltransferase 1-10 precursor, microsomal (13-cis) | 13-Cis-Retinoate [endoplasmic_reticulum] + 0.0035425 prot_D3YZE6 [cytoplasm] + Uridine-5'-Diphosphate-Glucuronate [endoplasmic_reticulum] -> 13-Cis-Retinoyl Glucuronide [endoplasmic_reticulum] + Uridine Diphosphate [endoplasmic_reticulum] | several | - | Ugt1a6a | -
UDP-glucuronosyltransferase 1-10 precursor, microsomal (13-cis) | 13-Cis-Retinoate [endoplasmic_reticulum] + 17.9435 prot_D6RH94 [cytoplasm] + Uridine-5'-Diphosphate-Glucuronate [endoplasmic_reticulum] -> 13-Cis-Retinoyl Glucuronide [endoplasmic_reticulum] + Uridine Diphosphate [endoplasmic_reticulum] | several | - | Ugt1a7c | -
UDP-glucuronosyltransferase 1-10 precursor, microsomal (13-cis) | 13-Cis-Retinoate [endoplasmic_reticulum] + 0.0117348 prot_K9J7B2 [cytoplasm] + Uridine-5'-Diphosphate-Glucuronate [endoplasmic_reticulum] -> 13-Cis-Retinoyl Glucuronide [endoplasmic_reticulum] + Uridine Diphosphate [endoplasmic_reticulum] | several | - | Ugt1a6b | -
UDP-glucuronosyltransferase 1-10 precursor, microsomal (13-cis) | 13-Cis-Retinoate [endoplasmic_reticulum] + 0.0116537 prot_B2RT14 [cytoplasm] + Uridine-5'-Diphosphate-Glucuronate [endoplasmic_reticulum] -> 13-Cis-Retinoyl Glucuronide [endoplasmic_reticulum] + Uridine Diphosphate [endoplasmic_reticulum] | several | - | Ugt1a5 | -
UDP-glucuronosyltransferase 1-10 precursor, microsomal (13-cis) | 13-Cis-Retinoate [endoplasmic_reticulum] + 0.0116948 prot_P70691 [cytoplasm] + Uridine-5'-Diphosphate-Glucuronate [endoplasmic_reticulum] -> 13-Cis-Retinoyl Glucuronide [endoplasmic_reticulum] + Uridine Diphosphate [endoplasmic_reticulum] | several | - | Ugt1a2 | -
UDP-glucuronosyltransferase 1-10 precursor, microsomal (13-cis) | 13-Cis-Retinoate [endoplasmic_reticulum] + 0.0116487 prot_Q63886 [cytoplasm] + Uridine-5'-Diphosphate-Glucuronate [endoplasmic_reticulum] -> 13-Cis-Retinoyl Glucuronide [endoplasmic_reticulum] + Uridine Diphosphate [endoplasmic_reticulum] | several | - | Ugt1a1 | -
UDP-glucuronosyltransferase 1-10 precursor, microsomal (13-cis) | 13-Cis-Retinoate [endoplasmic_reticulum] + 0.00440014 prot_D3Z7G0 [cytoplasm] + Uridine-5'-Diphosphate-Glucuronate [endoplasmic_reticulum] -> 13-Cis-Retinoyl Glucuronide [endoplasmic_reticulum] + Uridine Diphosphate [endoplasmic_reticulum] | several | - | Ugt1a10 | -
UDP-glucuronosyltransferase 1-10 precursor, microsomal (13-cis) | 13-Cis-Retinoate [endoplasmic_reticulum] + 0.01167 prot_Q8R084 [cytoplasm] + Uridine-5'-Diphosphate-Glucuronate [endoplasmic_reticulum] -> 13-Cis-Retinoyl Glucuronide [endoplasmic_reticulum] + Uridine Diphosphate [endoplasmic_reticulum] | several | - | Ugt2b1 | -
UDP-glucuronosyltransferase 1-10 precursor, microsomal (13-cis) | 13-Cis-Retinoate [endoplasmic_reticulum] + 0.0118198 prot_Q91WH2 [cytoplasm] + Uridine-5'-Diphosphate-Glucuronate [endoplasmic_reticulum] -> 13-Cis-Retinoyl Glucuronide [endoplasmic_reticulum] + Uridine Diphosphate [endoplasmic_reticulum] | several | - | Ugt2b38 | -
UDP-glucuronosyltransferase 1-10 precursor, microsomal (13-cis) | 13-Cis-Retinoate [endoplasmic_reticulum] + 0.00972736 prot_E9PZ30 [cytoplasm] + Uridine-5'-Diphosphate-Glucuronate [endoplasmic_reticulum] -> 13-Cis-Retinoyl Glucuronide [endoplasmic_reticulum] + Uridine Diphosphate [endoplasmic_reticulum] | several | - | Ugt2b34 | -
UDP-glucuronosyltransferase 1-10 precursor, microsomal (13-cis) | 13-Cis-Retinoate [endoplasmic_reticulum] + 0.0117978 prot_Q8VCN3 [cytoplasm] + Uridine-5'-Diphosphate-Glucuronate [endoplasmic_reticulum] -> 13-Cis-Retinoyl Glucuronide [endoplasmic_reticulum] + Uridine Diphosphate [endoplasmic_reticulum] | several | - | Ugt2b37 | -
UDP-glucuronosyltransferase 1-10 precursor, microsomal (13-cis) | 13-Cis-Retinoate [endoplasmic_reticulum] + 0.0118091 prot_Q8K169 [cytoplasm] + Uridine-5'-Diphosphate-Glucuronate [endoplasmic_reticulum] -> 13-Cis-Retinoyl Glucuronide [endoplasmic_reticulum] + Uridine Diphosphate [endoplasmic_reticulum] | several | - | Ugt2b5 | -
UDP-glucuronosyltransferase 1-10 precursor, microsomal (13-cis) | 13-Cis-Retinoate [endoplasmic_reticulum] + 0.0113713 prot_B7ZP03 [cytoplasm] + Uridine-5'-Diphosphate-Glucuronate [endoplasmic_reticulum] -> 13-Cis-Retinoyl Glucuronide [endoplasmic_reticulum] + Uridine Diphosphate [endoplasmic_reticulum] | several | - | Ugt2b36 | -
UDP-glucuronosyltransferase 1-10 precursor, microsomal (13-cis) | 13-Cis-Retinoate [endoplasmic_reticulum] + 0.0117464 prot_Q3UEI8 [cytoplasm] + Uridine-5'-Diphosphate-Glucuronate [endoplasmic_reticulum] -> 13-Cis-Retinoyl Glucuronide [endoplasmic_reticulum] + Uridine Diphosphate [endoplasmic_reticulum] | several | - | Ugt2b35 | -
NADP-Retinol Dehydrogenase | NADP+ [endoplasmic_reticulum] + 14.5611 prot_Q148Q4 [cytoplasm] + Retinol [endoplasmic_reticulum] -> H+ [endoplasmic_reticulum] + NADPH [endoplasmic_reticulum] + Retinal [endoplasmic_reticulum] | several | - | Dhrs9 | -
NADP-Retinol Dehydrogenase | NADP+ [endoplasmic_reticulum] + 6.32321 prot_Q9R092 [cytoplasm] + Retinol [endoplasmic_reticulum] -> H+ [endoplasmic_reticulum] + NADPH [endoplasmic_reticulum] + Retinal [endoplasmic_reticulum] | several | - | Rdh8 | -
NADP-Retinol Dehydrogenase | NADP+ [endoplasmic_reticulum] + 35.2546 prot_Q8VCH7 [cytoplasm] + Retinol [endoplasmic_reticulum] -> H+ [endoplasmic_reticulum] + NADPH [endoplasmic_reticulum] + Retinal [endoplasmic_reticulum] | several | - | Rdh10 | -
NADP-Retinol Dehydrogenase | NADP+ [endoplasmic_reticulum] + 31.3778 prot_A0A0R4J1M3 [cytoplasm] + Retinol [endoplasmic_reticulum] -> H+ [endoplasmic_reticulum] + NADPH [endoplasmic_reticulum] + Retinal [endoplasmic_reticulum] | several | - | Rdh12 | -
NADP-Retinol Dehydrogenase | NADP+ [endoplasmic_reticulum] + 0.436904 prot_B1ARS9 [cytoplasm] + Retinol [endoplasmic_reticulum] -> H+ [endoplasmic_reticulum] + NADPH [endoplasmic_reticulum] + Retinal [endoplasmic_reticulum] | several | - | Dhrs3 | -
Alcohol Dehydrogenase | NAD+ [endoplasmic_reticulum] + 2.38776 prot_Q9R092 [cytoplasm] + Retinol [endoplasmic_reticulum] -> H+ [endoplasmic_reticulum] + NADH [endoplasmic_reticulum] + Retinal [endoplasmic_reticulum] | several | - | Hsd17b6 | -
Alcohol Dehydrogenase | NAD+ [endoplasmic_reticulum] + 0.0263883 prot_D3YWG0 [cytoplasm] + Retinol [endoplasmic_reticulum] -> H+ [endoplasmic_reticulum] + NADH [endoplasmic_reticulum] + Retinal [endoplasmic_reticulum] | several | - | Rdh5 | -
Alcohol Dehydrogenase | NAD+ [endoplasmic_reticulum] + 29.922 prot_A0A087WS19 [cytoplasm] + Retinol [endoplasmic_reticulum] -> H+ [endoplasmic_reticulum] + NADH [endoplasmic_reticulum] + Retinal [endoplasmic_reticulum] | several | - | Adhfe1 | -
Alcohol Dehydrogenase | NAD+ [endoplasmic_reticulum] + 474.903 prot_Q7TQA3 [cytoplasm] + Retinol [endoplasmic_reticulum] -> H+ [endoplasmic_reticulum] + NADH [endoplasmic_reticulum] + Retinal [endoplasmic_reticulum] | several | - | Sdr16c5 | -
Alcohol Dehydrogenase | NAD+ [endoplasmic_reticulum] + 2.01884 prot_A0A1D5RMB0 [cytoplasm] + Retinol [endoplasmic_reticulum] -> H+ [endoplasmic_reticulum] + NADH [endoplasmic_reticulum] + Retinal [endoplasmic_reticulum] | several | - | Adh6b | -
Alcohol Dehydrogenase | NAD+ [endoplasmic_reticulum] + 0.149607 prot_E0CXV3 [cytoplasm] + Retinol [endoplasmic_reticulum] -> H+ [endoplasmic_reticulum] + NADH [endoplasmic_reticulum] + Retinal [endoplasmic_reticulum] | several | - | Adh1 | -
Alcohol Dehydrogenase | NAD+ [endoplasmic_reticulum] + 100.803 prot_Q3UMM7 [cytoplasm] + Retinol [endoplasmic_reticulum] -> H+ [endoplasmic_reticulum] + NADH [endoplasmic_reticulum] + Retinal [endoplasmic_reticulum] | several | - | Adh7 | -
Alcohol Dehydrogenase | NAD+ [endoplasmic_reticulum] + 5.4916 prot_A0A0G2JDX2 [cytoplasm] + Retinol [endoplasmic_reticulum] -> H+ [endoplasmic_reticulum] + NADH [endoplasmic_reticulum] + Retinal [endoplasmic_reticulum] | several | - | Adh5 | -
Alcohol Dehydrogenase | NAD+ [endoplasmic_reticulum] + 0.216731 prot_Q496S1 [cytoplasm] + Retinol [endoplasmic_reticulum] -> H+ [endoplasmic_reticulum] + NADH [endoplasmic_reticulum] + Retinal [endoplasmic_reticulum] | several | - | Adh4 | -
Retinyl ester hydrolase (9-cis) | Fatty Acid 9-Cis-Retinol + H2O + 0.912804 prot_standard -> R Total 2 Position + H+ + 9-Cis-Retinol | cytoplasm | - | - | -
Retinyl ester hydrolase (9-cis), extracellular | Fatty Acid 9-Cis-Retinol [extracellular] + H2O [extracellular] + 0.912804 prot_standard [cytoplasm] -> R Total 2 Position [extracellular] + H+ [extracellular] + 9-Cis-Retinol [extracellular] | several | - | - | -
Retinyl ester hydrolase (11-cis) | Fatty Acid 11-Cis-Retinol + H2O + 0.912804 prot_standard -> R Total 2 Position + H+ + 11-Cis-Retinol | cytoplasm | - | - | -
Retinyl ester hydrolase (11-cis), extracellular | Fatty Acid 11-Cis-Retinol [extracellular] + H2O [extracellular] + 0.912804 prot_standard [cytoplasm] -> R Total 2 Position [extracellular] + H+ [extracellular] + 11-Cis-Retinol [extracellular] | several | - | - | -

Genes: Bco1, Rdh11, Dhrs9, Rdh8, Rdh10, Rdh12, Dhrs3, Hsd17b6, Rdh5, Adhfe1, Sdr16c5, Adh6b, Adh1, Adh7, Adh5, Adh4, Aldh1a2, Aldh1a1, Lrat, Gstm2, Rdh7, Rdh19, Rdh9, Rdh16, Rdh16f2, Rdh1, Rdh13, Rdh14, Ugt1a1, Ugt1a9, Ugt1a6a, Ugt1a7c, Ugt1a6b, Ugt1a5, Ugt1a2, Ugt1a10, Ugt2b1, Ugt2b38, Ugt2b34, Ugt2b37, Ugt2b5, Ugt2b36, Ugt2b35

Subsystem: Vitamin A metabolism